Secondary transporters in an organism or community that the file does not name
Subsystem of SRR9220455.asm1 (Gibbons-Lab/2021_microbiome_course_data), a genome-scale metabolic model of an organism or community that the file does not name. It holds 7 reactions and 10 genes.
The model file names no subsystems; reactions are grouped by the subsystem or pathway that their identifiers have in BiGG, VMH, KEGG or MetaCyc, so a group may be only a fragment of its pathway.

reaction | equation | compartment | EC | gene rule | PMID
CAt6 | Calcium [cytosol] + Sodium [extracellular space] ⇌ Calcium [extracellular space] + Sodium [cytosol] | several | - | k141_119_72 | -
2-dehydro-3-deoxy-D-gluconate transport via proton symport, reversible | 2-Dehydro-3-deoxy-D-gluconate [extracellular space] + H+ [extracellular space] → 2-Dehydro-3-deoxy-D-gluconate [cytosol] + H+ [cytosol] | several | - | k141_36_40 | -
NAt6 | H+ [extracellular space] + Sodium [extracellular space] → H+ [cytosol] + Sodium [cytosol] | several | - | k141_119_16 or k141_22_21 | -
D sorbitol transport in via proton symport | H+ [extracellular space] + D-Sorbitol [extracellular space] → H+ [cytosol] + D-Sorbitol [cytosol] | several | - | k141_95_11 | -
XANt3 | Uracil [extracellular space] + Xanthine [extracellular space] → Uracil [cytosol] + Xanthine [cytosol] | several | - | k141_79_42 | -
Major Facilitator(MFS) TCDB:2.A.18.6.3 | L-Aspartate [extracellular space] + Sodium [extracellular space] → L-Aspartate [cytosol] + Sodium [cytosol] | several | - | k141_28_241 or k141_33_72 or k141_95_15 | -
Major Facilitator(MFS) TCDB:2.A.1.14.6 | Sodium [extracellular space] + Phosphate [extracellular space] → Sodium [cytosol] + Phosphate [cytosol] | several | - | k141_33_9 | -

Genes: k141_119_72, k141_36_40, k141_119_16, k141_22_21, k141_95_11, k141_79_42, k141_28_241, k141_33_72, k141_95_15, k141_33_9